A KEGG organism pathway
Organism: Aythya fuligula (tufted duck) (Eukaryotes > Animals > Birds > Anseriformes) (part 1 of 2)
The steps and any description are KEGG's general ones. This genome's genes are matched to them by orthology.

Reaction sequence 1
1. Acetyl-CoA <=> Acetoacetyl-CoA. 2 Acetyl-CoA <=> CoA + Acetoacetyl-CoA (R00238, EC 2.3.1.16, 2.3.1.9). Catalysed by acetyl-CoA C-acetyltransferase: ACAT2 (116487275), ACAT1 (116490691); acetyl-CoA acyltransferase 2: ACAA2 (116500921); acetyl-CoA acyltransferase: HADHB (116488106); acetyl-CoA acyltransferase 1: ACAA1 (116485938).
2. Acetoacetyl-CoA + Acetyl-CoA <=> (S)-3-Hydroxy-3-methylglutaryl-CoA. (S)-3-Hydroxy-3-methylglutaryl-CoA + CoA <=> Acetyl-CoA + H2O + Acetoacetyl-CoA (R01978, EC 2.3.3.10). Catalysed by hydroxymethylglutaryl-CoA synthase: HMGCS2 (116492084), HMGCS1 (116500434).
3. (S)-3-Hydroxy-3-methylglutaryl-CoA <=> (R)-Mevalonate. (R)-Mevalonate + CoA + 2 NADP+ <=> (S)-3-Hydroxy-3-methylglutaryl-CoA + 2 NADPH + 2 H+ (R02082, EC 1.1.1.34). Catalysed by hydroxymethylglutaryl-CoA reductase (NADPH): HMGCR (116500427).
4. (R)-Mevalonate <=> (R)-5-Phosphomevalonate. ATP + (R)-Mevalonate <=> ADP + (R)-5-Phosphomevalonate (R02245, EC 2.7.1.36). Catalysed by mevalonate kinase: MVK (116496289).
5. (R)-5-Phosphomevalonate <=> (R)-5-Diphosphomevalonate. ATP + (R)-5-Phosphomevalonate <=> ADP + (R)-5-Diphosphomevalonate (R03245, EC 2.7.4.2). Catalysed by phosphomevalonate kinase: PMVK (116499684).
6. (R)-5-Diphosphomevalonate <=> Isopentenyl diphosphate. ATP + (R)-5-Diphosphomevalonate <=> ADP + Orthophosphate + Isopentenyl diphosphate + CO2 (R01121, EC 4.1.1.33). Catalysed by diphosphomevalonate decarboxylase: MVD (116493922).
7. Isopentenyl diphosphate <=> Dimethylallyl diphosphate (R01123, EC 5.3.3.2). Catalysed by isopentenyl-diphosphate Delta-isomerase: IDI1 (116486078).

Reaction sequence 2
1. Dimethylallyl diphosphate + Isopentenyl diphosphate <=> Geranyl diphosphate. Dimethylallyl diphosphate + Isopentenyl diphosphate <=> Diphosphate + Geranyl diphosphate (R01658, EC 2.5.1.1). Catalysed by farnesyl diphosphate synthase: FDPS (116499628); geranylgeranyl diphosphate synthase, type III: GGPS1 (116487298).
2. Geranyl diphosphate + Isopentenyl diphosphate <=> trans,trans-Farnesyl diphosphate. Geranyl diphosphate + Isopentenyl diphosphate <=> Diphosphate + trans,trans-Farnesyl diphosphate (R02003, EC 2.5.1.10). Catalysed by farnesyl diphosphate synthase: FDPS; geranylgeranyl diphosphate synthase, type III: GGPS1.
3. trans,trans-Farnesyl diphosphate + Isopentenyl diphosphate <=> Geranylgeranyl diphosphate. trans,trans-Farnesyl diphosphate + Isopentenyl diphosphate <=> Diphosphate + Geranylgeranyl diphosphate (R02061, EC 2.5.1.29). Catalysed by geranylgeranyl diphosphate synthase, type III: GGPS1.

Reaction sequence 3 (genes listed for only part of it)
1. trans,trans-Farnesyl diphosphate <=> Presqualene diphosphate. 2 trans,trans-Farnesyl diphosphate <=> Diphosphate + Presqualene diphosphate (R00702, EC 2.5.1.21). Catalysed by farnesyl-diphosphate farnesyltransferase: FDFT1 (116487611).
2. Presqualene diphosphate <=> Squalene. Presqualene diphosphate + NADPH + H+ <=> Diphosphate + Squalene + NADP+ (R02872, EC 2.5.1.21). Catalysed by farnesyl-diphosphate farnesyltransferase: FDFT1.
3. Squalene <=> (S)-2,3-Epoxysqualene. Squalene + Oxygen + [Reduced NADPH---hemoprotein reductase] <=> (S)-2,3-Epoxysqualene + [Oxidized NADPH---hemoprotein reductase] + H2O (R02874, EC 1.14.14.17). Catalysed by squalene monooxygenase: SQLE (116485727).
4. (S)-2,3-Epoxysqualene <=> Lanosterol (R03199, EC 5.4.99.7). Catalysed by lanosterol synthase: LSS (116490643).
5. Lanosterol <=> 4,4-Dimethyl-5alpha-cholesta-8,14,24-trien-3beta-ol. Lanosterol + 3 [Reduced NADPH---hemoprotein reductase] + 3 Oxygen <=> 4,4-Dimethyl-5alpha-cholesta-8,14,24-trien-3beta-ol + Formate + 3 [Oxidized NADPH---hemoprotein reductase] + 4 H2O (R05640, EC 1.14.14.154). Catalysed by sterol 14alpha-demethylase: 116485530.
6. 4,4-Dimethyl-5alpha-cholesta-8,14,24-trien-3beta-ol <=> 14-Demethyllanosterol. 14-Demethyllanosterol + NADP+ <=> 4,4-Dimethyl-5alpha-cholesta-8,14,24-trien-3beta-ol + NADPH + H+ (R05639, EC 1.3.1.70). Catalysed by Delta14-sterol reductase (lamin-B receptor): LBR (116487634).
7. 14-Demethyllanosterol <=> 4alpha-Methylzymosterol-4-carboxylate. 14-Demethyllanosterol + 6 Ferrocytochrome b5 + 3 Oxygen + 6 H+ <=> 4alpha-Methylzymosterol-4-carboxylate + 6 Ferricytochrome b5 + 4 H2O (R07509, EC 1.14.18.9). Catalysed by methylsterol monooxygenase: MSMO1 (116488805).
8. 4alpha-Methylzymosterol-4-carboxylate <=> 3-Keto-4-methylzymosterol. 4alpha-Methylzymosterol-4-carboxylate + NADP+ <=> 3-Keto-4-methylzymosterol + NADPH + H+ + CO2 (R07494, EC 1.1.1.170). Catalysed by sterol-4alpha-carboxylate 3-dehydrogenase (decarboxylating): NSDHL (116494532).
9. 3-Keto-4-methylzymosterol <=> 4alpha-Methylzymosterol. 3-Keto-4-methylzymosterol + NADPH + H+ <=> 4alpha-Methylzymosterol + NADP+ (R07495, EC 1.1.1.270). Catalysed by 17beta-estradiol 17-dehydrogenase / 3beta-hydroxysteroid 3-dehydrogenase: HSD17B7 (116491836).
10. 4alpha-Methylzymosterol <=> 4alpha-Carboxy-5alpha-cholesta-8,24-dien-3beta-ol. 4alpha-Methylzymosterol + 6 Ferrocytochrome b5 + 3 Oxygen + 6 H+ <=> 4alpha-Carboxy-5alpha-cholesta-8,24-dien-3beta-ol + 6 Ferricytochrome b5 + 4 H2O (R12403, EC 1.14.18.9). Catalysed by methylsterol monooxygenase: MSMO1.
11. 4alpha-Carboxy-5alpha-cholesta-8,24-dien-3beta-ol <=> Zymosterone. 4alpha-Carboxy-5alpha-cholesta-8,24-dien-3beta-ol + NADP+ <=> Zymosterone + NADPH + H+ + CO2 (R12404, EC 1.1.1.170). Catalysed by sterol-4alpha-carboxylate 3-dehydrogenase (decarboxylating): NSDHL.
12. Zymosterone <=> Zymosterol. Zymosterone + NADPH + H+ <=> Zymosterol + NADP+ (R12405, EC 1.1.1.270). Catalysed by 17beta-estradiol 17-dehydrogenase / 3beta-hydroxysteroid 3-dehydrogenase: HSD17B7.
13. Zymosterol <=> Fecosterol. Reaction R04427. No gene is listed for this step.
14. Fecosterol => Episterol. Reaction R07497. No gene is listed for this step.
15. Episterol <=> 5-Dehydroepisterol. Episterol + 2 Ferrocytochrome b5 + Oxygen + 2 H+ <=> 5-Dehydroepisterol + 2 Ferricytochrome b5 + 2 H2O (R07491, EC 1.14.19.20). Catalysed by Delta7-sterol 5-desaturase: SC5D (116497927).
16. 5-Dehydroepisterol <=> Ergosta-5,7,22,24(28)-tetraen-3beta-ol. Reaction R07506. No gene is listed for this step.
17. Ergosta-5,7,22,24(28)-tetraen-3beta-ol <=> Ergosterol. Reaction R05641. No gene is listed for this step.
18. Ergosterol => Vitamin D2. Ergosterol + hn <=> Vitamin D2 (R03677). Non-enzymatic.

Reaction sequence 4 (genes listed for only part of it)
1. D-Ribulose 1,5-bisphosphate <=> 2-Phosphoglycolate + 3-Phospho-D-glycerate. Reaction R03140. No gene is listed for this step.
2. 2-Phosphoglycolate <=> Glycolate. 2-Phosphoglycolate + H2O <=> Glycolate + Orthophosphate (R01334, EC 3.1.3.18). Catalysed by phosphoglycolate phosphatase: PGP (116495316).
3. Glycolate + Oxygen <=> Glyoxylate + Hydrogen peroxide (R00475, EC 1.1.3.15). Catalysed by (S)-2-hydroxy-acid oxidase: HAO1 (116488186), HAO2 (116501967).
4. Hydrogen peroxide <=> Oxygen. 2 Hydrogen peroxide <=> Oxygen + 2 H2O (R00009, EC 1.11.1.6). Catalysed by catalase: CAT (116489734).
5. From the product of step 3: Glyoxylate + L-Glutamate <=> 2-Oxoglutarate + Glycine. Glycine + 2-Oxoglutarate <=> Glyoxylate + L-Glutamate (R00372, EC 2.6.1.44). Catalysed by alanine-glyoxylate transaminase / (R)-3-amino-2-methylpropionate-pyruvate transaminase: AGXT2 (116500789); alanine-glyoxylate transaminase / serine-glyoxylate transaminase / serine-pyruvate transaminase: AGXT (116492735).
- Alternative to step 5: Glyoxylate => Glycine. L-Alanine + Glyoxylate <=> Pyruvate + Glycine (R00369, EC 2.6.1.44). Catalysed by alanine-glyoxylate transaminase / (R)-3-amino-2-methylpropionate-pyruvate transaminase: AGXT2; alanine-glyoxylate transaminase / serine-glyoxylate transaminase / serine-pyruvate transaminase: AGXT.
6. Glycine <=> L-Serine. 5,10-Methylenetetrahydrofolate + Glycine + H2O <=> Tetrahydrofolate + L-Serine (R00945, EC 2.1.2.1). Catalysed by glycine hydroxymethyltransferase: SHMT1 (116495300), SHMT2 (116499927).
7. L-Serine + Glyoxylate <=> Hydroxypyruvate + Glycine (R00588, EC 2.6.1.45). Catalysed by alanine-glyoxylate transaminase / serine-glyoxylate transaminase / serine-pyruvate transaminase: AGXT.
8. Hydroxypyruvate <=> D-Glycerate. D-Glycerate + NAD+ <=> Hydroxypyruvate + NADH + H+ (R01388, EC 1.1.1.81). Catalysed by glyoxylate/hydroxypyruvate reductase: GRHPR (116501204). Alternatively: D-Glycerate + NADP+ <=> Hydroxypyruvate + NADPH + H+ (R01392, EC 1.1.1.79, 1.1.1.81). Catalysed by glyoxylate/hydroxypyruvate reductase: GRHPR.
9. D-Glycerate <=> 3-Phospho-D-glycerate. Reaction R01514. No gene is listed for this step.
10. From the product of step 7: Glycine <=> Ammonia. Glycine + Tetrahydrofolate + NAD+ <=> 5,10-Methylenetetrahydrofolate + Ammonia + CO2 + NADH + H+ (R01221, EC 1.4.1.27). Catalysed by glycine cleavage system P protein (glycine dehydrogenase): GLDC (116500869); dihydrolipoyl dehydrogenase: DLD (116488666); glycine cleavage system T protein (aminomethyltransferase): AMT (116493091); glycine cleavage system H protein: GCSH (116494016).

Reaction sequence 5 (genes listed for only part of it)
1. L-Glutamate <=> L-Glutamyl-tRNA(Glu). tRNA(Glu) + L-Glutamate + ATP <=> L-Glutamyl-tRNA(Glu) + Diphosphate + AMP (R05578, EC 6.1.1.17). Catalysed by glutamyl-tRNA synthetase: EARS2 (116495311); bifunctional glutamyl/prolyl-tRNA synthetase: EPRS1 (116487955).
2. L-Glutamyl-tRNA(Glu) <=> (S)-4-Amino-5-oxopentanoate. Reaction R04109. No gene is listed for this step.
3. (S)-4-Amino-5-oxopentanoate <=> 5-Aminolevulinate. Reaction R02272. No gene is listed for this step.
4. 5-Aminolevulinate <=> Porphobilinogen. 2 5-Aminolevulinate <=> Porphobilinogen + 2 H2O (R00036, EC 4.2.1.24). Catalysed by porphobilinogen synthase: ALAD (116497079).
5. Porphobilinogen <=> Hydroxymethylbilane. 4 Porphobilinogen + H2O <=> Hydroxymethylbilane + 4 Ammonia (R00084, EC 2.5.1.61). Catalysed by hydroxymethylbilane synthase: HMBS (116497903).
6. Hydroxymethylbilane <=> Uroporphyrinogen III. Hydroxymethylbilane <=> Uroporphyrinogen III + H2O (R03165, EC 4.2.1.75). Catalysed by uroporphyrinogen-III synthase: UROS (116491498).
7. Uroporphyrinogen III <=> Coproporphyrinogen III. Uroporphyrinogen III <=> Coproporphyrinogen III + 4 CO2 (R03197, EC 4.1.1.37). Catalysed by uroporphyrinogen decarboxylase: UROD (116491756).
8. Coproporphyrinogen III <=> Protoporphyrinogen IX. Coproporphyrinogen III + Oxygen <=> Protoporphyrinogen IX + 2 CO2 + 2 H2O (R03220, EC 1.3.3.3). Catalysed by coproporphyrinogen III oxidase: CPOX (116502064).
9. Protoporphyrinogen IX => Protoporphyrin. Reaction R03222 or R09489 or R12605. No gene is listed for this step.
10. Protoporphyrin <=> Heme. Protoporphyrin + Fe2+ <=> Heme + 2 H+ (R00310, EC 4.98.1.1). Catalysed by protoporphyrin/coproporphyrin ferrochelatase: FECH (116500586).

Reaction sequence 6 (genes listed for only part of it)
1. Ammonia <=> L-Glutamine. ATP + L-Glutamate + Ammonia <=> ADP + Orthophosphate + L-Glutamine (R00253, EC 6.3.1.2). Catalysed by glutamine synthetase: GLUL (116492108), 116496921.
2. L-Glutamine <=> Carbamoyl phosphate. 2 ATP + L-Glutamine + HCO3- + H2O <=> 2 ADP + Orthophosphate + L-Glutamate + Carbamoyl phosphate (R00575, EC 6.3.5.5). Catalysed by carbamoyl-phosphate synthase / aspartate carbamoyltransferase / dihydroorotase: CAD (116488248).
3. Carbamoyl phosphate <=> L-Citrulline. Carbamoyl phosphate + L-Ornithine <=> Orthophosphate + L-Citrulline (R01398, EC 2.1.3.3). Catalysed by ornithine carbamoyltransferase: OTC (116485481).
4. L-Citrulline <=> N-(L-Arginino)succinate. ATP + L-Citrulline + L-Aspartate <=> AMP + Diphosphate + N-(L-Arginino)succinate (R01954, EC 6.3.4.5). Catalysed by argininosuccinate synthase: ASS1 (116496904).
5. N-(L-Arginino)succinate <=> L-Arginine. N-(L-Arginino)succinate <=> Fumarate + L-Arginine (R01086, EC 4.3.2.1). Catalysed by argininosuccinate lyase: 116497445, 116497446.
6. L-Arginine <=> CO2 + Ammonia. Reaction R13308. No gene is listed for this step.

Reaction sequence 7 (genes listed for only part of it)
1. Acetyl-CoA + Oxaloacetate <=> Citrate. Citrate + CoA <=> Acetyl-CoA + H2O + Oxaloacetate (R00351, EC 2.3.3.1). Catalysed by citrate synthase: CS (116499982).
2. Citrate <=> cis-Aconitate. Citrate <=> cis-Aconitate + H2O (R01325, EC 4.2.1.3). Catalysed by aconitate hydratase: ACO2 (116490534), ACO1 (116500399).
3. cis-Aconitate <=> Isocitrate. Isocitrate <=> cis-Aconitate + H2O (R01900, EC 4.2.1.3). Catalysed by aconitate hydratase: ACO2, ACO1.
4. Isocitrate <=> Glyoxylate. Reaction R00479. No gene is listed for this step.
5. Acetyl-CoA + Glyoxylate => (S)-Malate. Reaction R00472 or R00473 then R10612. No gene is listed for this step.
6. (S)-Malate <=> Oxaloacetate. (S)-Malate + NAD+ <=> Oxaloacetate + NADH + H+ (R00342, EC 1.1.1.37). Catalysed by malate dehydrogenase: MDH1 (116487929); malate dehydrogenase: MDH2 (116497339).

Further reactions
- Obtusifoliol <=> 4alpha-Methyl-5alpha-ergosta-8,14,24(28)-trien-3beta-ol. Obtusifoliol + 3 [Reduced NADPH---hemoprotein reductase] + 3 Oxygen <=> 4alpha-Methyl-5alpha-ergosta-8,14,24(28)-trien-3beta-ol + Formate + 3 [Oxidized NADPH---hemoprotein reductase] + 4 H2O (R05731, EC 1.14.14.154). Catalysed by sterol 14alpha-demethylase: 116485530.
- Delta7-Avenasterol <=> 5-Dehydroavenasterol. Delta7-Avenasterol + 2 Ferrocytochrome b5 + Oxygen + 2 H+ <=> 5-Dehydroavenasterol + 2 Ferricytochrome b5 + 2 H2O (R07486, EC 1.14.19.20). Catalysed by Delta7-sterol 5-desaturase: SC5D.
- 5-Dehydroavenasterol <=> Isofucosterol (R07487, EC 1.3.1.21). Catalysed by 7-dehydrocholesterol reductase: DHCR7 (116489828).
- Isofucosterol <=> beta-Sitosterol. Isofucosterol + NADPH + H+ <=> beta-Sitosterol + NADP+ (R07488, EC 1.3.1.-). Catalysed by Delta24-sterol reductase: DHCR24 (116491795).
- 5-Dehydroepisterol <=> 24-Methylenecholesterol (R07492, EC 1.3.1.21). Catalysed by 7-dehydrocholesterol reductase: DHCR7.
- 24-Methylenecholesterol <=> Campesterol. 24-Methylenecholesterol + NADPH + H+ <=> Campesterol + NADP+ (R07493, EC 1.3.1.-). Catalysed by Delta24-sterol reductase: DHCR24.
- OPC8-CoA <=> trans-2-Enoyl-OPC8-CoA. OPC8-CoA + FAD <=> trans-2-Enoyl-OPC8-CoA + FADH2 (R07888, EC 1.3.3.6). Catalysed by acyl-CoA oxidase: ACOX3 (116488756), ACOX1 (116496481).
- 3-Oxo-OPC8-CoA <=> OPC6-CoA. OPC6-CoA + Acetyl-CoA <=> CoA + 3-Oxo-OPC8-CoA (R07891, EC 2.3.1.16). Catalysed by acetyl-CoA acyltransferase 1: ACAA1.
- OPC6-CoA <=> trans-2-Enoyl-OPC6-CoA. OPC6-CoA + FAD <=> trans-2-Enoyl-OPC6-CoA + FADH2 (R07892, EC 1.3.3.6). Catalysed by acyl-CoA oxidase: ACOX3, ACOX1.
- 3-Oxo-OPC6-CoA <=> OPC4-CoA. OPC4-CoA + Acetyl-CoA <=> CoA + 3-Oxo-OPC6-CoA (R07895, EC 2.3.1.16). Catalysed by acetyl-CoA acyltransferase 1: ACAA1.
- OPC4-CoA <=> trans-2-Enoyl-OPC4-CoA. OPC4-CoA + FAD <=> trans-2-Enoyl-OPC4-CoA + FADH2 (R07896, EC 1.3.3.6). Catalysed by acyl-CoA oxidase: ACOX3, ACOX1.
- 3-Oxo-OPC4-CoA <=> (+)-7-Isojasmonic acid CoA. (+)-7-Isojasmonic acid CoA + Acetyl-CoA <=> CoA + 3-Oxo-OPC4-CoA (R07899, EC 2.3.1.16). Catalysed by acetyl-CoA acyltransferase 1: ACAA1.
- 3-Methyl-2-oxobutanoic acid <=> L-Valine. L-Valine + 2-Oxoglutarate <=> 3-Methyl-2-oxobutanoic acid + L-Glutamate (R01214, EC 2.6.1.42). Catalysed by branched-chain amino acid aminotransferase: BCAT1 (116489882).
- (S)-3-Methyl-2-oxopentanoic acid <=> L-Isoleucine. L-Isoleucine + 2-Oxoglutarate <=> (S)-3-Methyl-2-oxopentanoic acid + L-Glutamate (R02199, EC 2.6.1.42). Catalysed by branched-chain amino acid aminotransferase: BCAT1.
- alpha-D-Sedoheptulopyranose 7-phosphate <=> 2-epi-5-epi-Valiolone. alpha-D-Sedoheptulopyranose 7-phosphate <=> 2-epi-5-epi-Valiolone + Orthophosphate (R10937, EC 4.2.3.152). Catalysed by 2-epi-5-epi-valiolone synthase: 116493131.
- Riboflavin <=> FMN. ATP + Riboflavin <=> ADP + FMN (R00549, EC 2.7.1.26). Catalysed by riboflavin kinase: RFK (116500679), 116500790.
- FMN <=> FAD. ATP + FMN <=> Diphosphate + FAD (R00161, EC 2.7.7.2). Catalysed by FAD synthetase: FLAD1 (116499672).
- 4-Hydroxybenzoate + all-trans-Polyprenyl diphosphate <=> 4-Hydroxy-3-polyprenylbenzoate. all-trans-Polyprenyl diphosphate + 4-Hydroxybenzoate <=> 4-Hydroxy-3-polyprenylbenzoate + Diphosphate (R05000, EC 2.5.1.39). Catalysed by 4-hydroxybenzoate polyprenyltransferase: COQ2 (116488609).
- 2-Methoxy-6-all-trans-polyprenyl-1,4-benzoquinol <=> 5-Methoxy-2-methyl-3-(all-trans-polyprenyl)benzene-1,4-diol. S-Adenosyl-L-methionine + 2-Methoxy-6-all-trans-polyprenyl-1,4-benzoquinol <=> S-Adenosyl-L-homocysteine + 5-Methoxy-2-methyl-3-(all-trans-polyprenyl)benzene-1,4-diol (R09737, EC 2.1.1.201). Catalysed by 2-methoxy-6-polyprenyl-1,4-benzoquinol methylase: COQ5 (116496180).
- 5-Methoxy-2-methyl-3-(all-trans-polyprenyl)benzene-1,4-diol <=> 3-Demethylubiquinol. 5-Methoxy-2-methyl-3-(all-trans-polyprenyl)benzene-1,4-diol + Reduced acceptor + Oxygen <=> 3-Demethylubiquinol + Acceptor + H2O (R12067, EC 1.14.99.60). Catalysed by 3-demethoxyubiquinol 3-hydroxylase: COQ7 (116495470).
- D-Fructose 6-phosphate <=> D-Mannose 6-phosphate. D-Mannose 6-phosphate <=> D-Fructose 6-phosphate (R00772, EC 5.3.1.8). Catalysed by mannose-6-phosphate isomerase: MPI (116493438).
- D-Mannose 6-phosphate <=> D-Mannose 1-phosphate (R01818, EC 5.4.2.8). Catalysed by phosphomannomutase: PMM2 (116495191), PMM1 (116502228).
- D-Mannose 1-phosphate <=> GDP-mannose. GTP + D-Mannose 1-phosphate <=> Diphosphate + GDP-mannose (R00885, EC 2.7.7.13). Catalysed by mannose-1-phosphate guanylyltransferase: GMPPA (116490958), GMPPB (116492973).
- Glycine <=> 5-Aminolevulinate. Succinyl-CoA + Glycine <=> 5-Aminolevulinate + CoA + CO2 (R00830, EC 2.3.1.37). Catalysed by 5-aminolevulinate synthase: ALAS1 (116493169).
- L-Methionine <=> S-Adenosyl-L-methionine. Orthophosphate + Diphosphate + S-Adenosyl-L-methionine <=> ATP + L-Methionine + H2O (R00177, EC 2.5.1.6). Catalysed by S-adenosylmethionine synthetase: MAT1A (116491470), MAT2B (116494868), MAT2A (116499459), 116500750.
- L-Tryptophan <=> Tryptamine. L-Tryptophan <=> Tryptamine + CO2 (R00685, EC 4.1.1.105, 4.1.1.28). Catalysed by aromatic-L-amino-acid/L-tryptophan decarboxylase: DDC (116486377).
- Amylose <=> Starch (R02110, EC 2.4.1.18). Catalysed by 1,4-alpha-glucan branching enzyme: GBE1 (116491643).
- L-Aspartate <=> beta-Alanine. L-Aspartate <=> beta-Alanine + CO2 (R00489, EC 4.1.1.11, 4.1.1.15). Catalysed by glutamate decarboxylase: GAD2 (116486104), GAD1 (116490797); sulfinoalanine decarboxylase / aspartate 1-decarboxylase: GADL1 (116486743).
- dTDP-glucose <=> dTDP-4-oxo-6-deoxy-D-glucose. dTDP-glucose <=> dTDP-4-oxo-6-deoxy-D-glucose + H2O (R06513, EC 4.2.1.46). Catalysed by dTDP-glucose 4,6-dehydratase: TGDS (116501860).
- Phenylpyruvate <=> L-Phenylalanine. L-Phenylalanine + 2-Oxoglutarate <=> Phenylpyruvate + L-Glutamate (R00694, EC 2.6.1.1, 2.6.1.5). Catalysed by tyrosine aminotransferase: TAT (116493807); aspartate aminotransferase, cytoplasmic: GOT1 (116491560); aspartate aminotransferase, mitochondrial: GOT2 (116494014).
- 24-Methylenecholesterol <=> 24-epi-Campesterol. 24-Methylenecholesterol + NADPH + H+ <=> 24-epi-Campesterol + NADP+ (R11096, EC 1.3.1.-). Catalysed by Delta24-sterol reductase: DHCR24.
- trans,trans-Farnesyl diphosphate <=> ditrans,polycis-Polyprenyl diphosphate. trans,trans-Farnesyl diphosphate + n Isopentenyl diphosphate <=> ditrans,polycis-Polyprenyl diphosphate + n Diphosphate (R05556, EC 2.5.1.87). Catalysed by ditrans,polycis-polyprenyl diphosphate synthase: DHDDS (116498093); dehydrodolichyl diphosphate syntase complex subunit NUS1: NUS1 (116488215).
- trans,trans-Farnesyl diphosphate <=> all-trans-Decaprenyl diphosphate. trans,trans-Farnesyl diphosphate + 7 Isopentenyl diphosphate <=> all-trans-Decaprenyl diphosphate + 7 Diphosphate (R09249, EC 2.5.1.91). Catalysed by decaprenyl-diphosphate synthase subunit 1: PDSS1 (116486074); decaprenyl-diphosphate synthase subunit 2: PDSS2 (116487989).
- trans,trans-Farnesyl diphosphate <=> S-Farnesyl protein. trans,trans-Farnesyl diphosphate + Protein-cysteine <=> S-Farnesyl protein + Diphosphate (R09844, EC 2.5.1.58). Catalysed by protein farnesyltransferase subunit beta: 116490156; protein farnesyltransferase/geranylgeranyltransferase type-1 subunit alpha: FNTA (116500856).
- S-Farnesyl protein <=> Protein C-terminal S-farnesyl-L-cysteine. S-Farnesyl protein + H2O <=> Protein C-terminal S-farnesyl-L-cysteine + Peptide (R09845, EC 3.4.24.84). Catalysed by STE24 endopeptidase: ZMPSTE24 (116498185); intramembrane prenyl-peptidase: RCE1 (116501697).
- Protein C-terminal S-farnesyl-L-cysteine <=> Protein C-terminal S-farnesyl-L-cysteine methyl ester. S-Adenosyl-L-methionine + Protein C-terminal S-farnesyl-L-cysteine <=> S-Adenosyl-L-homocysteine + Protein C-terminal S-farnesyl-L-cysteine methyl ester (R04496, EC 2.1.1.100). Catalysed by protein-S-isoprenylcysteine O-methyltransferase: ICMT (116497718).
- Farnesylcysteine <=> 2-trans,6-trans-Farnesal. Farnesylcysteine + Oxygen + H2O <=> 2-trans,6-trans-Farnesal + L-Cysteine + Hydrogen peroxide (R09562, EC 1.8.3.5, 1.8.3.6). Catalysed by prenylcysteine oxidase / farnesylcysteine lyase: PCYOX1 (116499319).
- Lanosterol <=> 4,4-Dimethyl-5alpha-cholesta-8,14,24-trien-3beta-ol. Lanosterol + 6 Reduced ferredoxin + 6 H+ + 3 Oxygen <=> 4,4-Dimethyl-5alpha-cholesta-8,14,24-trien-3beta-ol + Formate + 6 Oxidized ferredoxin + 4 H2O (R12323, EC 1.14.15.36). Catalysed by sterol 14alpha-demethylase: 116485530.
- Zymosterol <=> 5alpha-Cholest-8-en-3beta-ol. Zymosterol + NADPH + H+ <=> 5alpha-Cholest-8-en-3beta-ol + NADP+ (R07498, EC 1.3.1.72). Catalysed by Delta24-sterol reductase: DHCR24.
- Acyl-carrier protein + Malonyl-CoA <=> Malonyl-[acyl-carrier protein]. Malonyl-CoA + Acyl-carrier protein <=> CoA + Malonyl-[acyl-carrier protein] (R01626, EC 2.3.1.39). Catalysed by [acyl-carrier-protein] S-malonyltransferase: MCAT (116485843).
- Acetyl-CoA + Oxaloacetate <=> Citrate. ATP + Citrate + CoA <=> ADP + Orthophosphate + Acetyl-CoA + Oxaloacetate (R00352, EC 2.3.3.8). Catalysed by ATP citrate (pro-S)-lyase: ACLY (116498362).
- Acetyl-CoA <=> Malonyl-CoA. ATP + Acetyl-CoA + HCO3- <=> ADP + Orthophosphate + Malonyl-CoA (R00742, EC 6.4.1.2). Catalysed by acetyl-CoA carboxylase / biotin carboxylase 2: ACACB (116496348); acetyl-CoA carboxylase / biotin carboxylase 1: ACACA (116497371).
- Acetaldehyde <=> Acetate. Acetaldehyde + NAD+ + H2O <=> Acetate + NADH + H+ (R00710, EC 1.2.1.3). Catalysed by aldehyde dehydrogenase (NAD+): ALDH2 (116496257), 116497197, 116497198; aldehyde dehydrogenase family 9 member A1: ALDH9A1 (116492081); aldehyde dehydrogenase family 7 member A1: ALDH7A1 (116500934).
- Acetate <=> Acetyl-CoA. ATP + Acetate + CoA <=> AMP + Diphosphate + Acetyl-CoA (R00235, EC 6.2.1.1). Catalysed by acetyl-CoA synthetase: ACSS1 (116487109), ACSS2 (116495899).
- Propanoyl-CoA + Acetyl-CoA <=> 2-Methylacetoacetyl-CoA. Propanoyl-CoA + Acetyl-CoA <=> CoA + 2-Methylacetoacetyl-CoA (R00927, EC 2.3.1.16). Catalysed by acetyl-CoA acyltransferase 2: ACAA2; acetyl-CoA acyltransferase: HADHB; acetyl-CoA acyltransferase 1: ACAA1.
- cis-beta-D-Glucosyl-2-hydroxycinnamate <=> cis-2-Hydroxycinnamate. cis-beta-D-Glucosyl-2-hydroxycinnamate + H2O <=> cis-2-Hydroxycinnamate + D-Glucose (R04998, EC 3.2.1.21). Catalysed by beta-glucosidase: 116498084.
- Acetaldehyde <=> Acetate. Acetaldehyde + NADP+ + H2O <=> Acetate + NADPH + H+ (R00711, EC 1.2.1.5). Catalysed by aldehyde dehydrogenase (NAD(P)+): ALDH3B1 (116490151), 116490153.
- Very-long-chain acyl-CoA + Malonyl-CoA <=> Very-long-chain 3-oxoacyl-CoA. Very-long-chain acyl-CoA + Malonyl-CoA <=> Very-long-chain 3-oxoacyl-CoA + CO2 + CoA (R10825, EC 2.3.1.199). Catalysed by elongation of very long chain fatty acids protein 6: ELOVL6 (116489082), ELOVL3 (116491427); elongation of very long chain fatty acids protein 2: ELOVL2 (116485466); elongation of very long chain fatty acids protein 5: ELOVL5 (116488238); elongation of very long chain fatty acids protein 1: ELOVL1 (116492093); elongation of very long chain fatty acids protein 4: ELOVL4 (116487244), 116491627; elongation of very long chain fatty acids protein 7: ELOVL7 (116500565).
- Malonyl-CoA <=> Dodecanoyl-[acyl-carrier protein]. Malonyl-CoA + Acetyl-CoA <=> Dodecanoyl-[acyl-carrier protein] (R11671). Catalysed by [acyl-carrier-protein] S-malonyltransferase: MCAT.
- 4-Hydroxybenzoate + all-trans-Nonaprenyl diphosphate <=> 3-Nonaprenyl-4-hydroxybenzoate. all-trans-Nonaprenyl diphosphate + 4-Hydroxybenzoate <=> Diphosphate + 3-Nonaprenyl-4-hydroxybenzoate (R07273, EC 2.5.1.39). Catalysed by 4-hydroxybenzoate polyprenyltransferase: COQ2.
- (9Z,12Z,15Z)-Octadecatrienoic acid <=> Stearidonic acid. (9Z,12Z,15Z)-Octadecatrienoic acid + Reduced acceptor + Oxygen <=> Stearidonic acid + Acceptor + 2 H2O (R07861, EC 1.14.19.-). Catalysed by acyl-CoA 6-desaturase (Delta-6 desaturase): FADS2 (116489695).
- L-Aspartate <=> Oxaloacetate. L-Aspartate + 2-Oxoglutarate <=> Oxaloacetate + L-Glutamate (R00355, EC 2.6.1.1). Catalysed by aspartate aminotransferase, cytoplasmic: GOT1; aspartate aminotransferase, mitochondrial: GOT2.
- Pyruvate <=> Phosphoenolpyruvate. ATP + Pyruvate <=> ADP + Phosphoenolpyruvate (R00200, EC 2.7.1.40). Catalysed by pyruvate kinase: PKM (116493370).
- Pyruvate <=> Acetyl-CoA. Pyruvate + CoA + NAD+ <=> Acetyl-CoA + CO2 + NADH + H+ (R00209, EC 1.2.1.104). Catalysed by pyruvate dehydrogenase E1 component subunit alpha: PDHA1 (116500079); pyruvate dehydrogenase E1 component subunit beta: PDHB (116492891); dihydrolipoyl dehydrogenase: DLD; pyruvate dehydrogenase E2 component (dihydrolipoyllysine-residue acetyltransferase): DLAT (116497830).
- Oxaloacetate <=> Phosphoenolpyruvate. GTP + Oxaloacetate <=> GDP + Phosphoenolpyruvate + CO2 (R00431, EC 4.1.1.32). Catalysed by phosphoenolpyruvate carboxykinase (GTP): PCK1 (116495886), PCK2 (116501629).
- Oxaloacetate <=> Phosphoenolpyruvate. ITP + Oxaloacetate <=> IDP + Phosphoenolpyruvate + CO2 (R00726, EC 4.1.1.32). Catalysed by phosphoenolpyruvate carboxykinase (GTP): PCK1, PCK2.
- Sinapyl alcohol <=> Syringyl lignin (R03919, EC 1.11.1.7). Catalysed by peroxiredoxin 6: PRDX6 (116491832).
- 3,4-Dihydroxy-L-phenylalanine <=> Dopamine. 3,4-Dihydroxy-L-phenylalanine <=> Dopamine + CO2 (R02080, EC 4.1.1.28). Catalysed by aromatic-L-amino-acid/L-tryptophan decarboxylase: DDC.
- Dopamine <=> 3,4-Dihydroxyphenylacetaldehyde. Dopamine + H2O + Oxygen <=> 3,4-Dihydroxyphenylacetaldehyde + Ammonia + Hydrogen peroxide (R04300, EC 1.4.3.21, 1.4.3.4). Catalysed by monoamine oxidase: 116487930, 116497301; primary-amine oxidase: 116498264, 116498624.
- L-Tyrosine <=> 3-(4-Hydroxyphenyl)pyruvate. L-Tyrosine + H2O + Oxygen <=> 3-(4-Hydroxyphenyl)pyruvate + Ammonia + Hydrogen peroxide (R00729, EC 1.4.3.2). Catalysed by L-amino-acid oxidase: IL4I1 (116500228).
- L-Tyrosine <=> 3,4-Dihydroxy-L-phenylalanine. L-Tyrosine + Oxygen <=> 3,4-Dihydroxy-L-phenylalanine + H2O (R00731, EC 1.14.18.1). Catalysed by tyrosinase: TYR (116501296).
- L-Tyrosine <=> 3-(4-Hydroxyphenyl)pyruvate. L-Tyrosine + 2-Oxoglutarate <=> 3-(4-Hydroxyphenyl)pyruvate + L-Glutamate (R00734, EC 2.6.1.1, 2.6.1.5). Catalysed by tyrosine aminotransferase: TAT; aspartate aminotransferase, cytoplasmic: GOT1; aspartate aminotransferase, mitochondrial: GOT2.
- L-Tyrosine <=> Tyramine. L-Tyrosine <=> Tyramine + CO2 (R00736, EC 4.1.1.28). Catalysed by aromatic-L-amino-acid/L-tryptophan decarboxylase: DDC.
- Tyramine <=> Dopamine. Tyramine + Oxygen + NADH + H+ <=> Dopamine + NAD+ + H2O (R02383, EC 1.14.18.1). Catalysed by tyrosinase: TYR.
- L-Tyrosine <=> 3,4-Dihydroxy-L-phenylalanine. L-Tyrosine + Tetrahydrobiopterin + Oxygen <=> 3,4-Dihydroxy-L-phenylalanine + 4a-Hydroxytetrahydrobiopterin (R07212, EC 1.14.16.2). Catalysed by tyrosine 3-monooxygenase: 116486466, TH (116490070).
- Coniferyl alcohol <=> Guaiacyl lignin (R02596, EC 1.11.1.7). Catalysed by peroxiredoxin 6: PRDX6.
- 4-Coumaryl alcohol <=> p-Hydroxyphenyl lignin (R04007, EC 1.11.1.7). Catalysed by peroxiredoxin 6: PRDX6.
- Dimethylallyl diphosphate <=> tRNA containing 6-isopentenyladenosine. Dimethylallyl diphosphate + tRNA adenine <=> Diphosphate + tRNA containing 6-isopentenyladenosine (R01122, EC 2.5.1.75). Catalysed by tRNA dimethylallyltransferase: TRIT1 (116498232).
- Menaquinone <=> Menaquinol. Menaquinone + H+ + NADH <=> Menaquinol + NAD+ (R02964, EC 1.6.5.2). Catalysed by NAD(P)H dehydrogenase (quinone): NQO1 (116494144).
- Menaquinol <=> 2,3-Epoxymenaquinone. 2,3-Epoxymenaquinone + Gla protein + H2O <=> Menaquinol + Gla protein precursor + CO2 + Oxygen (R09991, EC 4.1.1.90). Catalysed by vitamin K-dependent gamma-carboxylase: GGCX (116499300).
- Menaquinone <=> 2,3-Epoxymenaquinone. 2,3-Epoxymenaquinone + Dithiothreitol <=> Menaquinone + Oxidized dithiothreitol + H2O (R09992, EC 1.17.4.4). Catalysed by vitamin-K-epoxide reductase (warfarin-sensitive): VKORC1L1 (116497308).
- Phylloquinol <=> Phylloquinone. Phylloquinone + NADH + H+ <=> Phylloquinol + NAD+ (R03816, EC 1.6.5.2). Catalysed by NAD(P)H dehydrogenase (quinone): NQO1.
- Phylloquinone <=> Vitamin K1 epoxide. Phylloquinone + Oxidized dithiothreitol + H2O <=> Vitamin K1 epoxide + Dithiothreitol (R03511, EC 1.17.4.4). Catalysed by vitamin-K-epoxide reductase (warfarin-sensitive): VKORC1L1.
- Phylloquinol <=> Vitamin K1 epoxide. Gla protein + Vitamin K1 epoxide + H2O <=> Gla protein precursor + Phylloquinol + CO2 + Oxygen (R05144, EC 4.1.1.90). Catalysed by vitamin K-dependent gamma-carboxylase: GGCX.
- L-Histidine <=> Histamine. L-Histidine <=> Histamine + CO2 (R01167, EC 4.1.1.22). Catalysed by histidine decarboxylase: HDC (116493508).
- 2-Oxoglutarate <=> Succinyl-CoA. 2-Oxoglutarate + CoA + NAD+ <=> Succinyl-CoA + CO2 + NADH + H+ (R08549, EC 1.2.1.105). Catalysed by 2-oxoglutarate dehydrogenase E1 component: OGDHL (116491125), OGDH (116499372); dihydrolipoyl dehydrogenase: DLD; 2-oxoglutarate dehydrogenase E2 component (dihydrolipoamide succinyltransferase): DLST (116490083).
- L-Glutamate <=> L-Glutamyl 5-phosphate. ATP + L-Glutamate <=> ADP + L-Glutamyl 5-phosphate (R00239, EC 2.7.2.11). Catalysed by delta-1-pyrroline-5-carboxylate synthetase: ALDH18A1 (116491371).
- Uroporphyrinogen I <=> Coproporphyrinogen I. Uroporphyrinogen I <=> Coproporphyrinogen I + 4 CO2 (R04972, EC 4.1.1.37). Catalysed by uroporphyrinogen decarboxylase: UROD.
- Heme <=> Biliverdin. Heme + 3 [Reduced NADPH---hemoprotein reductase] + 3 Oxygen <=> Biliverdin + CO + Fe2+ + 3 [Oxidized NADPH---hemoprotein reductase] + 3 H2O (R00311, EC 1.14.14.18). Catalysed by heme oxygenase 1: HMOX1 (116492951); heme oxygenase 2: HMOX2 (116495194).
- Heme <=> Heme O. Heme + H2O + trans,trans-Farnesyl diphosphate <=> Heme O + Diphosphate (R07411, EC 2.5.1.141). Catalysed by heme o synthase: 116496596.
- Heme O <=> Heme A. Heme O + H2O + 2 Acceptor <=> Heme A + 2 Reduced acceptor (R07412, EC 1.17.99.9). Catalysed by heme a synthase: COX15 (116491328).
- 3-Phospho-D-glycerate <=> 3-Phospho-D-glyceroyl phosphate. ATP + 3-Phospho-D-glycerate <=> ADP + 3-Phospho-D-glyceroyl phosphate (R01512, EC 2.7.2.3). Catalysed by phosphoglycerate kinase: PGK1 (116494426).
- 3-Phospho-D-glycerate <=> 3-Phosphonooxypyruvate. 3-Phospho-D-glycerate + NAD+ <=> 3-Phosphonooxypyruvate + NADH + H+ (R01513, EC 1.1.1.95). Catalysed by D-3-phosphoglycerate dehydrogenase / 2-oxoglutarate reductase: PHGDH (116492006).
- L-Serine <=> Pyruvate. L-Serine <=> Pyruvate + Ammonia (R00220, EC 4.3.1.17, 4.3.1.19). Catalysed by threonine dehydratase: 116491287; L-serine/L-threonine ammonia-lyase: SDSL (116496369).
- L-Serine <=> O-Phospho-L-serine. O-Phospho-L-serine + H2O <=> L-Serine + Orthophosphate (R00582, EC 3.1.3.3). Catalysed by phosphoserine phosphatase: PSPH (116497381).
- O-Phospho-L-serine <=> 3-Phosphonooxypyruvate. O-Phospho-L-serine + 2-Oxoglutarate <=> 3-Phosphonooxypyruvate + L-Glutamate (R04173, EC 2.6.1.52). Catalysed by phosphoserine aminotransferase: PSAT1 (116500887).
- L-Serine <=> L-Cysteine. L-Serine + Hydrogen sulfide <=> L-Cysteine + H2O (R00891, EC 4.2.1.22). Catalysed by cystathionine beta-synthase: 116489662, 116497513.
- L-Serine <=> L-Cystathionine. L-Serine + L-Homocysteine <=> L-Cystathionine + H2O (R01290, EC 4.2.1.22). Catalysed by cystathionine beta-synthase: 116489662, 116497513.
- L-Cystathionine <=> L-Cysteine. L-Cystathionine + H2O <=> L-Cysteine + Ammonia + 2-Oxobutanoate (R01001, EC 4.4.1.1). Catalysed by cystathionine gamma-lyase: CTH (116491813).
- L-Cystathionine <=> L-Homocysteine. L-Cystathionine + H2O <=> L-Homocysteine + Ammonia + Pyruvate (R01286, EC 4.4.1.13). Catalysed by kynurenine---oxoglutarate transaminase / cysteine-S-conjugate beta-lyase / glutamine---phenylpyruvate transaminase: KYAT3 (116491747), KYAT1 (116497058).
- L-Homocysteine <=> L-Methionine. 5-Methyltetrahydrofolate + L-Homocysteine <=> Tetrahydrofolate + L-Methionine (R00946, EC 2.1.1.13). Catalysed by 5-methyltetrahydrofolate--homocysteine methyltransferase: MTR (116487877).
- 2-Oxo-5-methylthiopentanoic acid <=> Homomethionine. 2-Oxo-5-methylthiopentanoic acid + L-Amino acid <=> Homomethionine + 2-Oxo acid (R08622, EC 2.6.1.-). Catalysed by branched-chain amino acid aminotransferase: BCAT1.
- L-Homocysteine <=> L-Methionine. Betaine + L-Homocysteine <=> N,N-Dimethylglycine + L-Methionine (R02821, EC 2.1.1.5). Catalysed by betaine-homocysteine S-methyltransferase: 116500626.
- D-Glycerate <=> 2-Phospho-D-glycerate. D-Glycerate + ATP <=> 2-Phospho-D-glycerate + ADP (R08572, EC 2.7.1.165). Catalysed by glycerate 2-kinase: GLYCTK (116493243).
- 2-Phospho-D-glycerate <=> Phosphoenolpyruvate. 2-Phospho-D-glycerate <=> Phosphoenolpyruvate + H2O (R00658, EC 4.2.1.11). Catalysed by enolase 1/2/3: ENO2 (116493429), ENO1 (116497620); enolase 4: ENO4 (116491357).
- 2-Phospho-D-glycerate <=> 3-Phospho-D-glycerate (R01518, EC 5.4.2.11). Catalysed by 2,3-bisphosphoglycerate-dependent phosphoglycerate mutase: PGAM1 (116491501); bisphosphoglycerate/phosphoglycerate mutase: BPGM (116501828).
- Ammonia <=> L-Glutamine. L-Glutamine + H2O <=> L-Glutamate + Ammonia (R00256, EC 3.5.1.2, 6.3.5.5). Catalysed by glutaminase: GLS (116490501); carbamoyl-phosphate synthase / aspartate carbamoyltransferase / dihydroorotase: CAD.
- L-Proline <=> (S)-1-Pyrroline-5-carboxylate. L-Proline + NAD+ <=> (S)-1-Pyrroline-5-carboxylate + NADH + H+ (R01248, EC 1.5.1.2). Catalysed by pyrroline-5-carboxylate reductase: PYCR3 (116486170), PYCR1 (116496404).
- L-Proline <=> (S)-1-Pyrroline-5-carboxylate. L-Proline + NADP+ <=> (S)-1-Pyrroline-5-carboxylate + NADPH + H+ (R01251, EC 1.5.1.2). Catalysed by pyrroline-5-carboxylate reductase: PYCR3, PYCR1.
- L-Proline <=> (S)-1-Pyrroline-5-carboxylate. L-Proline + Quinone <=> (S)-1-Pyrroline-5-carboxylate + Hydroquinone (R01253, EC 1.5.5.2). Catalysed by proline dehydrogenase: 116496367.
- ATP + Glycerol <=> ADP + sn-Glycerol 3-phosphate (R00847, EC 2.7.1.30). Catalysed by glycerol kinase: GK (116491008).
- ATP + Glycerone <=> ADP + Glycerone phosphate (R01011, EC 2.7.1.29). Catalysed by triose/dihydroxyacetone kinase / FAD-AMP lyase (cyclizing): TKFC (116490150).
- ADP <=> ATP. ATP + H2O <=> ADP + Orthophosphate (R00086, EC 3.6.1.15, 3.6.1.5, 3.6.1.-). Catalysed by adenosinetriphosphatase: ENTPD2 (116496795); apyrase: ENTPD3 (116486172), ENTPD1 (116491223), ENTPD8 (116496933), 116497037, 116497038; nucleoside-triphosphatase: NTPCR (116488146).
- ATP + 1-Acylglycerol <=> ADP + 1-Acyl-sn-glycerol 3-phosphate (R02757, EC 2.7.1.94). Catalysed by acylglycerol kinase: AGK (116487403).
- Links 1-Acylglycerol and Glycerol. 1-Acylglycerol + H2O <=> Glycerol + Fatty acid (R01351, EC 3.1.1.23). Catalysed by acylglycerol lipase: MGLL (116493177).
- Links Glycerol and D-Glyceraldehyde. Glycerol + NAD+ <=> D-Glyceraldehyde + NADH + H+ (R01036, EC 1.1.1.21). Catalysed by aldehyde reductase: 116488494, 116494270, 116494278, 116499104.
- Links D-Glyceraldehyde and D-Glycerate. D-Glyceraldehyde + NAD+ + H2O <=> D-Glycerate + NADH + H+ (R01752, EC 1.2.1.3). Catalysed by aldehyde dehydrogenase (NAD+): ALDH2, 116497197, 116497198; aldehyde dehydrogenase family 9 member A1: ALDH9A1; aldehyde dehydrogenase family 7 member A1: ALDH7A1.
- Links Glycerol and Triacylglycerol. Glycerol + Fatty acid <=> Triacylglycerol (R01350, EC 3.1.1.34). Catalysed by lipoprotein lipase: LPL (116501160).

This pathway is Biosynthesis of secondary metabolites - Aythya fuligula (tufted duck).
KEGG pathway aful01110
Class: Pathway map
